P.put_malonate (SBGlab/introduccion_a_FLYCOP): Histidine metabolism
Organism: Pseudomonas putida KT2440
18 reactions and 18 genes.
The model file names no subsystems; reactions are grouped by the subsystem or pathway that their identifiers have in BiGG, VMH, KEGG or MetaCyc, so a group may be only a fragment of its pathway.

1. Phosphoribosylpyrophosphate synthetase (PRPPS), EC 2.7.6.1
   ATP + Alpha-D-Ribose 5-phosphate <=> AMP + H+ + 5-Phospho-alpha-D-ribose 1-diphosphate  (cytosol)
   Genes: PP_0722

2. ATP phosphoribosyltransferase (ATPPRT), EC 2.4.2.17
   ATP + 5-Phospho-alpha-D-ribose 1-diphosphate => Diphosphate + 1-(5-Phosphoribosyl)-ATP  (cytosol)
   Genes: PP_0965 and PP_4890

3. Phosphoribosyl-ATP pyrophosphatase (PRATPP), EC 3.6.1.31
   H2O + 1-(5-Phosphoribosyl)-ATP => H+ + Diphosphate + 1-(5-Phosphoribosyl)-AMP  (cytosol)
   Genes: PP_5015

4. Phosphoribosyl-AMP cyclohydrolase (PRAMPC_copy1), EC 3.5.4.19
   H2O + 1-(5-Phosphoribosyl)-AMP => 1-(5-Phosphoribosyl)-5-[(5-phosphoribosylamino)methylideneamino]imidazole-4-carboxamide  (cytosol)
   Genes: PP_5014

5. 1-(5-phosphoribosyl)-5-[(5-phosphoribosylamino)methylideneamino)imidazole-4-carboxamide isomerase (PRMICI_copy1), EC 5.3.1.16
   1-(5-Phosphoribosyl)-5-[(5-phosphoribosylamino)methylideneamino]imidazole-4-carboxamide <=> 5-[(5-phospho-1-deoxyribulos-1-ylamino)methylideneamino]-1-(5-phosphoribosyl)imidazole-4-carboxamide  (cytosol)
   Genes: PP_0292

6. Imidazole-glycerol-3-phosphate synthase (IG3PS), EC 2.4.2.-, 4.1.3.-, 4.3.2.
   L-Glutamine + 5-[(5-phospho-1-deoxyribulos-1-ylamino)methylideneamino]-1-(5-phosphoribosyl)imidazole-4-carboxamide => 5-Amino-1-(5-Phospho-D-ribosyl)imidazole-4-carboxamide + D-erythro-1-(Imidazol-4-yl)glycerol 3-phosphate + L-Glutamate + H+  (cytosol)
   Genes: PP_0293 and PP_0290

7. Imidazoleglycerol-phosphate dehydratase (IGPDH), EC 4.2.1.19
   D-erythro-1-(Imidazol-4-yl)glycerol 3-phosphate => 3-(Imidazol-4-yl)-2-oxopropyl phosphate + H2O  (cytosol)
   Genes: PP_0289

8. Histidinol-phosphate transaminase (HSTPT), EC 2.6.1.9
   L-Glutamate + 3-(Imidazol-4-yl)-2-oxopropyl phosphate => 2-Oxoglutarate + L-Histidinol phosphate  (cytosol)
   Genes: PP_0967

9. Histidinol-phosphatase (HISTP), EC 3.1.3.15
   H2O + L-Histidinol phosphate => L-Histidinol + Phosphate  (cytosol)
   Genes: PP_0059

10. Histidinol dehydrogenase (HISTD), EC 1.1.1.23
   H2O + L-Histidinol + 2 NAD+ => 3 H+ + L-Histidine + 2 NADH  (cytosol)
   Genes: PP_0966

11. Histidase r (HISDr), EC 4.3.1.3
   L-Histidine => Ammonium + Urocanate  (cytosol)
   Genes: PP_5032

12. Urocanase (URCN), EC 4.2.1.49
   H2O + Urocanate => 4-Imidazolone-5-propanoate  (cytosol)
   Genes: PP_5033

13. Imidazolonepropionase (IZPN), EC 3.5.2, 3.5.2.7
   4-Imidazolone-5-propanoate + H2O => N-Formimidoyl-L-glutamate + H+  (cytosol)
   Genes: PP_5030

14. N formimino L glutamate inimohydrolase (FORGLUIH2)
   N-Formimidoyl-L-glutamate + H+ + H2O => N-Formyl-L-glutamate + Ammonium  (cytosol)
   Genes: PP_5036

15. N Formyl L glutamate amidohydrolase (NFORGLUAH2)
   N-Formyl-L-glutamate + H2O => Formate + L-Glutamate  (cytosol)
   Genes: PP_5029

16. Histidinol dehydrogenase, cytosol (HDH), EC 1.1.1.23
   H2O + L-Histidinol + 2 NAD+ => 4 H+ + L-Histidine + 2 NADH  (cytosol)
   Genes: PP_0966

17. 1-(5-phosphoribosyl)-5-[(5-phosphoribosylamino)methylideneamino)imidazole-4-carboxamide isomerase (PRMICI_copy2), EC 5.3.1.16
   1-(5-Phosphoribosyl)-5-[(5-phosphoribosylamino)methylideneamino]imidazole-4-carboxamide => 5-[(5-phospho-1-deoxyribulos-1-ylamino)methylideneamino]-1-(5-phosphoribosyl)imidazole-4-carboxamide  (cytosol)
   Genes: PP_0292 or PP_0293

18. Phosphoribosyl-AMP cyclohydrolase (PRAMPC_copy2), EC 3.5.4.19
   H2O + 1-(5-Phosphoribosyl)-AMP => 1-(5-Phosphoribosyl)-5-[(5-phosphoribosylamino)methylideneamino]imidazole-4-carboxamide  (cytosol)
   Genes: PP_3320 or PP_5014

Genes: PP_5036, PP_5032, PP_0966, PP_0059, PP_0967, PP_0293, PP_0290, PP_0289, PP_5030, PP_5029, PP_5014, PP_5015, PP_0292, PP_0722, PP_5033, PP_3320, PP_0965, PP_4890